# Phospholipid Biosynthesis CL(16:0/16:1(9Z)/19:0cycw7/16:1(9Z)) (SMP0001352, PW001336)

Organism: Escherichia coli
Category: Metabolite Pathway / Metabolic

## Summary
Phospholipids are membrane components in E. coli. The major phospholipids of E. coli are phosphatidylethanolamine, phosphatidylglycerol, and cardiolipin. All phospholipids contain sn-glycerol-3-phosphate esterified with fatty acids at the sn-1 and sn-2 positions. The reaction starts from a glycerone phosphate (dihydroxyacetone phosphate) produced in glycolysis. The glycerone phosphate is transformed into an sn-glycerol 3-phosphate (glycerol 3 phosphate) by NADPH-driven glycerol-3-phosphate dehydrogenase. sn-Glycerol 3-phosphate is transformed to a 1-acyl-sn-glycerol 3-phosphate (lysophosphatidic acid). This can be achieved by an sn-glycerol-3-phosphate acyltransferase that interacts either with a long-chain acyl-CoA or with an acyl-[acp]. The 1-acyl-sn-glycerol 3-phosphate is transformed into a 1,2-diacyl-sn-glycerol 3-phosphate (phosphatidic acid) through a 1-acylglycerol-3-phosphate O-acyltransferase. This compound is then converted into a CPD-diacylglycerol through a CTP phosphatidate cytididyltransferase. CPD-diacylglycerol can be transformed either into an L-1-phosphatidylserine or an L-1-phosphatidylglycerol-phosphate through a phosphatidylserine synthase or a phosphatidylglycerophosphate synthase, respectively. The L-1-phosphatidylserine transforms into L-1-phosphatidylethanolamine through a phosphatidylserine decarboxylase. On the other hand, L-1-phosphatidylglycerol-phosphate gets transformed into an L-1-phosphatidyl-glycerol through a phosphatidylglycerophosphatase. These 2 products combine to produce a cardiolipin and an ethanolamine. The L-1 phosphatidyl-glycerol can also interact with cardiolipin synthase resulting in a glycerol and a cardiolipin.

## Proteins
1-acyl-sn-glycerol-3-phosphate acyltransferase (plsC, P26647); Cardiolipin synthase (clsA, P0A6H8); Glycerol-3-phosphate dehydrogenase [NAD(P)+] (gpsA, P0A6S7); Phosphatidylglycerophosphatase A (pgpA, P18200); CDP-diacylglycerol--serine O-phosphatidyltransferase (pssA, P23830); Putative cardiolipin synthase ybhO (clsB, P0AA84); Acyl carrier protein (acpP, P0A6A8); Glycerol-3-phosphate acyltransferase (plsB, P0A7A7); CDP-diacylglycerol--glycerol-3-phosphate 3-phosphatidyltransferase (pgsA, P0ABF8); cardiolipin synthase c (clsC, P75919); Phosphatidate cytidylyltransferase (cdsA, P0ABG1); Phosphatidylserine decarboxylase proenzyme (psd, P0A8K1); Phosphatidylglycerophosphatase B (pgpB, P0A924)

## Metabolites
CDP-DG(19:1(9Z)/18:1(9Z)); CL(16:0/16:1(9Z)/19:0cycv8c/16:1(9Z)); CL(16:1(9Z)/16:1(9Z)/16:1(9Z)/16:1(9Z)); Carbon dioxide; Coenzyme A; Cytidine monophosphate; Cytidine triphosphate; DG(19:1(9Z)/18:1(9Z)/0:0); Dihydroxyacetone phosphate; Ethanolamine; Glycerol; Glycerol 3-phosphate; Hydrogen Ion; L-Serine; LPA(18:1(9Z)/0:0); NADP; NADPH; Octadecenoyl-CoA (N-C18:1CoA); PE(16:0/19:0cycw8c); PG(16:1(9Z)/16:1(9Z)); PGP(16:1(9Z)/16:1(9Z)); PGP(18:1(9Z)/18:1(9Z)); PS(16:0/19:iso); PS(19:iso/18:1(9Z)); Phosphate; Pyrophosphate; Stearoyl-CoA; Water

## Steps
1. Dihydroxyacetone phosphate + Hydrogen Ion + NADPH => NADP + Glycerol 3-phosphate; catalyst: glycerol-3-phosphate dehydrogenase (aerobic) (gpsA); EC 1.1.1.94
2. Acyl carrier protein (acpP) + Glycerol 3-phosphate => Acyl carrier protein (acpP) + LPA(18:1(9Z)/0:0); catalyst: Glycerol-3-phosphate acyltransferase (plsB)
3. LPA(18:1(9Z)/0:0) + Stearoyl-CoA => Coenzyme A + DG(19:1(9Z)/18:1(9Z)/0:0); catalyst: 1-acyl-sn-glycerol-3-phosphate acyltransferase (plsC)
4. Cytidine triphosphate + Hydrogen Ion + DG(19:1(9Z)/18:1(9Z)/0:0) => CDP-DG(19:1(9Z)/18:1(9Z)) + Pyrophosphate; catalyst: Phosphatidate cytidylyltransferase (cdsA)
5. CDP-DG(19:1(9Z)/18:1(9Z)) + Glycerol 3-phosphate => Cytidine monophosphate + Hydrogen Ion + PGP(18:1(9Z)/18:1(9Z)); catalyst: CDP-diacylglycerol--glycerol-3-phosphate 3-phosphatidyltransferase (pgsA)
6. CDP-DG(19:1(9Z)/18:1(9Z)) + L-Serine => Cytidine monophosphate + Hydrogen Ion + PS(19:iso/18:1(9Z)); catalyst: CDP-diacylglycerol--serine O-phosphatidyltransferase (pssA)
7. Acyl carrier protein (acpP) + LPA(18:1(9Z)/0:0) => Acyl carrier protein (acpP) + DG(19:1(9Z)/18:1(9Z)/0:0); catalyst: 1-acyl-sn-glycerol-3-phosphate acyltransferase (plsC)
8. Octadecenoyl-CoA (N-C18:1CoA) + Glycerol 3-phosphate => Coenzyme A + LPA(18:1(9Z)/0:0); catalyst: Glycerol-3-phosphate acyltransferase (plsB)
9. Hydrogen Ion + PS(16:0/19:iso) => PE(16:0/19:0cycw8c) + Carbon dioxide; catalyst: Phosphatidylserine decarboxylase proenzyme (psd)
10. PGP(16:1(9Z)/16:1(9Z)) + Water => PG(16:1(9Z)/16:1(9Z)) + Phosphate; catalyst: phosphatidylglycerophosphatase (pgpB, pgpA)
11. 2 PG(16:1(9Z)/16:1(9Z)) => Glycerol + CL(16:1(9Z)/16:1(9Z)/16:1(9Z)/16:1(9Z)); catalyst: cardiolipin synthase (clsB, clsA)
12. PE(16:0/19:0cycw8c) + PG(16:1(9Z)/16:1(9Z)) => Ethanolamine + CL(16:0/16:1(9Z)/19:0cycv8c/16:1(9Z)); catalyst: cardiolipin synthase c (clsC)

## Linked pathways
glycolysis and pyruvate dehydrogenase (SMP00807)

## References
PMID 26443744, PMID 8041620, PMID 9278503, PMID 16738553, PMID 10074094, PMID 6251087, PMID 6997313, PMID 1557036, PMID 2995358, PMID 2002065, PMID 9205837, PMID 3042771, PMID 7610040, PMID 3003065, PMID 8195097, PMID 9097040, PMID 2846511, PMID 8940025